1951451.0 (lanl/friendlyNets): Nitrogen metabolism
Organism: Atopobiaceae bacterium UBA1025
5 reactions and 2 genes.
The model file names no subsystems; reactions are grouped by the subsystem or pathway that their identifiers have in BiGG, VMH, KEGG or MetaCyc, so a group may be only a fragment of its pathway.

1. ammonium-hydroxide:NADP+ oxidoreductase, EC 1.6.6.-, 1.7.1.15, 1.7.1.4
   Nitrite + 3 NADH + 5 H+ => 2 H2O + 3 NAD + NH3  (cytosol)
   Genes: MCR4870603.1 or MCR4870602.1

2. Nitrite reductase (NAD(P)H), EC 1.7.1.4
   3 NADPH + 5 H+ + Nitrite => 2 H2O + 3 NADP + NH3  (cytosol)
   Genes: MCR4870603.1 or MCR4870602.1

3. carbamate hydro-lyase, EC 3.5.1.110, 4.2.1.104
   Carbamate + 2 H+ => CO2 + NH3  (cytosol)

4. ammonia:ferricytochrome-c oxidoreductase, EC 1.7.2.2
   6 Cytochrome c2+ + 8 H+ + Nitrite => 6 Cytochrome c3+ + 2 H2O + NH3  (cytosol)

5. nitric-oxide:ferricytochrome-c oxidoreductase, EC 1.7.2.1
   2 H+ + Nitrite + Cytochrome c2+ => NO + H2O + Cytochrome c3+  (cytosol)